Phosphotransferase system (PTS) - Candidatus Arthromitus sp. SFB-mouse-Japan
KEGG pathway asf02060
Organism: Candidatus Arthromitus sp. SFB-mouse-Japan (Prokaryotes > Bacteria > Clostridia > Neoarthromitus)
The steps and any description are KEGG's general ones. This genome's genes are matched to them by orthology.
Class: Environmental Information Processing > Membrane transport

The phosphoenolpyruvate (PEP)-dependent phosphotransferase system (PTS) is a major mechanism used by bacteria for uptake of carbohydrates, particularly hexoses, hexitols, and disaccharides, where the source of energy is from PEP. The PTS consists of two general components, enzyme I (EI) and histidine phosphocarrier protein (HPr), and of membrane-bound sugar specific permeases (enzymes II). Each enzyme II (EII) complex consists of one or two hydrophobic integral membrane domains (domains C and D) and two hydrophilic domains (domains A and B). EII complexes may exist as distinct proteins or as a single multidomain protein. The PTS catalyzes the uptake of carbohydrates and their conversion into their respective phosphoesters during transport. There are four successive phosphoryl transfers in the PTS. Initial autophosphorylation of EI, using PEP as a substrate, is followed by transfer of the phosphoryl group from EI to HPr. EIIA catalyzes the self-phosphoryl transfer from HPr after which the phosphoryl group is transferred to histidine or cysteine residues of EIIB. The sugar is transported through the membrane-bound EIIC and is phosphorylated by the appropriate sugar-specific EIIB.

## Interactions and regulation (reference wiring, genes placed by orthology)
- ptsI activates SFBM_0746 [ptsH] by phosphorylation.
- SFBM_0746 [ptsH] activates SFBM_0696 [bglF]/SFBM_0706 [bglF], the complex of SFBM_0998 [celB]/SFBM_1013 [celB] + SFBM_0999 [celA] + SFBM_0966 [celC], SFBM_0209 [mtlA], the complex of SFBM_0347 [manZ] + SFBM_0346 [manY] + SFBM_0345 [manX] and the complex of SFBM_0711 [ulaA]/SFBM_1005 [ulaA] + SFBM_0710 [ulaC]/SFBM_1006 [ulaC] + sgaB/SFBM_0712 [ulaB] by phosphorylation.
- The complex of SFBM_0347 [manZ] + SFBM_0346 [manY] + SFBM_0345 [manX] is linked to D-Mannose 6-phosphate (relation type not given).
- SFBM_0696 [bglF]/SFBM_0706 [bglF] is linked to Arbutin 6-phosphate/Salicin 6-phosphate (relation type not given).
- SFBM_0209 [mtlA] is linked to D-Mannitol 1-phosphate (relation type not given).
- The complex of SFBM_0711 [ulaA]/SFBM_1005 [ulaA] + SFBM_0710 [ulaC]/SFBM_1006 [ulaC] + sgaB/SFBM_0712 [ulaB] is linked to L-Ascorbate 6-phosphate (relation type not given).
- The complex of SFBM_0998 [celB]/SFBM_1013 [celB] + SFBM_0999 [celA] + SFBM_0966 [celC] is linked to N,N'-Diacetylchitobiose 6'-phosphate/6-Phospho-beta-D-glucosyl-(1,4)-D-glucose (relation type not given).
- SFBM_0746 [ptsH] activates SFBM_0650 [fruA] by phosphorylation.
- D-Mannose is linked to the complex of SFBM_0347 [manZ] + SFBM_0346 [manY] + SFBM_0345 [manX] (relation type not given).
- SFBM_0651 [fruK] is linked to beta-D-Fructose 1,6-bisphosphate (relation type not given).
- Arbutin/Salicin is linked to SFBM_0696 [bglF]/SFBM_0706 [bglF] (relation type not given).
- Mannitol is linked to SFBM_0209 [mtlA] (relation type not given).
- Ascorbate is linked to the complex of SFBM_0711 [ulaA]/SFBM_1005 [ulaA] + SFBM_0710 [ulaC]/SFBM_1006 [ulaC] + sgaB/SFBM_0712 [ulaB] (relation type not given).
- Cellobiose/Chitobiose is linked to the complex of SFBM_0998 [celB]/SFBM_1013 [celB] + SFBM_0999 [celA] + SFBM_0966 [celC] (relation type not given).

## Genes
- ptsI (SFBM_1359): phosphoenolpyruvate-protein phosphotransferase [K08483; EC 2.7.3.9]
- SFBM_0746: phosphocarrier protein Hpr [K02784]
- SFBM_0696: PTS system, IIabc component [K02757; EC 2.7.1.-]
- SFBM_0706: PTS system, beta-glucoside-specific IIABC component [K02757; EC 2.7.1.-]
- SFBM_0209: PTS system, mannitol-specific IIABC component [K02800; EC 2.7.1.197]
- SFBM_0966: PTS system, IIA component [K02759; EC 2.7.1.196, 2.7.1.205]
- SFBM_0999: PTS system IIB component [K02760; EC 2.7.1.196, 2.7.1.205]
- SFBM_0998: PTS system, IIC component [K02761]
- SFBM_1013: PTS system cellobiose-specific IIC component [K02761]
- SFBM_0345: PTS system, mannose-specific IIB component [K02794; EC 2.7.1.191]
- SFBM_0346: PTS system, mannose-specific IIC component [K02795]
- SFBM_0347: PTS system, mannose-specific IID component [K02796]
- SFBM_0710: PTS system IIA component [K02821; EC 2.7.1.194]
- SFBM_1006: PTS system IIA subunit [K02821; EC 2.7.1.194]
- SFBM_0712: PTS system IIB component [K02822; EC 2.7.1.194]
- sgaB (SFBM_1004): PTS system IIB subunit [K02822; EC 2.7.1.194]
- SFBM_0711: PTS system IIC component [K03475]
- SFBM_1005: PTS system IIC subunit [K03475]
- SFBM_0650: PTS system, IIBC component [K02770; EC 2.7.1.202]
- SFBM_0651: 1-phosphofructokinase [K00882; EC 2.7.1.56]
